One subsystem of AGORA 1.03 Silanimonas lenta DSM 16282, a genome-scale metabolic model of Silanimonas lenta DSM 16282: 7 reactions and 7 genes.

- D-Glutamate ⇌ L-glutamate(1-) in the cytosol. glutamate racemase (EC 5.1.1.3), encoded by g.207277.CDS.803.
- ATP + L-glutamate(1-) + Ammonium → ADP + L-glutamine + H+ + phosphate in the cytosol. Glutamine Synthetase (EC 6.3.1.2), encoded by g.207277.CDS.193.
- L-glutamine + H2O → L-glutamate(1-) + Ammonium in the cytosol. glutaminase (EC 1.4.1.13, 1.4.7.1, 3.5.1.2), encoded by g.207277.CDS.1328.
- L-glutamate(1-) + H2O + NAD+ → 2-Oxoglutarate + H+ + NADH + Ammonium in the cytosol. glutamate dehydrogenase (NAD) (EC 1.4.1.2, 1.4.1.3, 1.4.1.4), encoded by g.207277.CDS.6.
- 2 L-glutamate(1-) + NADP+ ⇌ 2-Oxoglutarate + L-glutamine + H+ + NADPH in the cytosol. L-Glutamate:NADP+ oxidoreductase (transaminating), encoded by g.207277.CDS.2343 and g.207277.CDS.2316.
- 1-Pyrroline-5-carboxylate + 2 H2O + NAD+ → L-glutamate(1-) + H+ + NADH in the cytosol. 1-pyrroline-5-carboxylate dehydrogenase (EC 1.2.1.88, 1.5.1.12), encoded by g.207277.CDS.2207.
- L-Glutamate 5-semialdehyde + H2O + NAD+ → L-glutamate(1-) + 2 H+ + NADH in the cytosol. 1-pyrroline-5-carboxylate dehydrogenase (EC 1.2.1.88, 1.5.1.12), encoded by g.207277.CDS.2207.

Subsystem: Glutamate metabolism